One carbon pool by folate in an organism or community that the file does not name
Subsystem of SRR9220697.asm1 (Gibbons-Lab/2021_microbiome_course_data), a genome-scale metabolic model of an organism or community that the file does not name. It holds 3 reactions and 2 genes.
The model file names no subsystems; reactions are grouped by the subsystem or pathway that their identifiers have in BiGG, VMH, KEGG or MetaCyc, so a group may be only a fragment of its pathway.

1. Dihydrofolate reductase (NAD+), EC 1.5.1.3
   7,8-Dihydrofolate + H+ + NADH -> NAD+ + 5,6,7,8-Tetrahydrofolate  (cytosol)
   Genes: k141_41_47

2. Glycine cleavage complex, EC 2.1.2.10
   S Aminomethyldihydrolipoylprotein CH6NS2X + 5,6,7,8-Tetrahydrofolate -> Dihydrolipolprotein H2S2X + 5,10-Methylenetetrahydrofolate + Ammonium  (cytosol)

3. FGFT_1
   N1-(5-Phospho-D-ribosyl)glycinamide + H2O + 5,10-Methenyltetrahydrofolate -> N2-Formyl-N1-(5-phospho-D-ribosyl)glycinamide + 2 H+ + 5,6,7,8-Tetrahydrofolate  (cytosol)
   Genes: k141_31_63